Tyrosine metabolism in Clostridium botulinum (strain Loch Maree / Type A3)
Subsystem of Path2Models BMID000000141843, a genome-scale metabolic model of Clostridium botulinum (strain Loch Maree / Type A3). It holds 13 reactions and 9 genes.
The model assigns no subsystems; reactions are grouped by the KEGG pathway of their KEGG reaction, so a group may be only a fragment of its pathway. Arrows are two-way because the pipeline did not curate directions.

1. L-Normetanephrine:oxygen oxidoreductase (deaminating) (copper-containing), EC 1.4.3.4
   H2O + dioxygen + L-Normetanephrine ⇌ NH4(+) + 3-methoxy-4-hydroxyphenylglycolaldehyde + hydrogen peroxide  (intracellular)
   Genes: CLK_0635

2. L-Metanephrine:oxygen oxidoreductase (deaminating) (flavin-containing), EC 1.4.3.4
   H(+) + H2O + dioxygen + Metanephrine ⇌ H(+) + 3-methoxy-4-hydroxyphenylglycolaldehyde + hydrogen peroxide + methylammonium  (intracellular)
   Genes: CLK_0635

3. 4-[(1R)-1-Hydroxy-2-(methylamino)ethyl]-1,2-benzenediol:oxygen oxidoreductase(deaminating)(flavin-containing), EC 1.4.3.4
   H2O + R-adrenaline + dioxygen ⇌ 3,4-dihydroxymandelaldehyde + hydrogen peroxide + methylammonium  (intracellular)
   Genes: CLK_0635

4. 4-[(1R)-2-Amino-1-hydroxyethyl]-1,2-benzenediol:oxygen oxidoreductase(deaminating)(flavin-containing), EC 1.4.3.4
   H(+) + H2O + dioxygen + noradrenaline ⇌ H(+) + NH4(+) + 3,4-dihydroxymandelaldehyde + hydrogen peroxide  (intracellular)
   Genes: CLK_0635

5. 3,4-dihydroxyphenylethyleneglycol:NAD+ oxidoreductase, EC 1.1.1.1
   3,4-dihydroxyphenylethyleneglycol + NAD(+) ⇌ H(+) + NADH(2-) + 3,4-dihydroxymandelaldehyde  (intracellular)
   Genes: CLK_3533 or MetaCyc_GH05_386_MONOMER or MetaCyc_GH05_1578_MONOMER or MetaCyc_GH05_2235_MONOMER

6. 4-Hydroxyphenylethanol:NAD+ oxidoreductase, EC 1.1.1.1, 1.1.1.90
   H(+) + NADH(2-) + (4-hydroxyphenyl)acetaldehyde ⇌ 2-(4-hydroxyphenyl)ethanol + NAD(+)  (intracellular)
   Genes: MetaCyc_GH05_386_MONOMER or MetaCyc_GH05_1578_MONOMER or MetaCyc_GH05_2235_MONOMER

7. 4-(2-Aminoethyl)-1,2-benzenediol:oxygen oxidoreductase(deaminating)(flavin-containing), EC 1.4.3.21, 1.4.3.4, 1.4.3.6, 1.4.9.2
   H2O + dopamine + dioxygen ⇌ 3,4-dihydroxyphenylacetaldehyde + NH4(+) + hydrogen peroxide  (intracellular)
   Genes: CLK_0635

8. 3-Methoxytyramine:oxygen oxidoreductase (deaminating) (copper-containing), EC 1.4.3.4
   H2O + 3-methoxytyramine + dioxygen ⇌ NH4(+) + hydrogen peroxide + (4-hydroxy-3-methoxyphenyl)acetaldehyde  (intracellular)
   Genes: CLK_0635

9. Tyramine:oxygen oxidoreductase(deaminating)(flavin-containing), EC 1.4.3.21, 1.4.3.22, 1.4.3.4, 1.4.3.6, 1.4.9.2
   H2O + dioxygen + tyramine ⇌ NH4(+) + hydrogen peroxide + (4-hydroxyphenyl)acetaldehyde  (intracellular)
   Genes: CLK_0635

10. L-Tyrosine:oxygen oxidoreductase (deaminating), EC 1.4.3.2
   H(+) + H2O + dioxygen + L-tyrosine zwitterion ⇌ H(+) + NH4(+) + 3-(4-hydroxyphenyl)pyruvate + hydrogen peroxide  (intracellular)
   Genes: CLK_0457 or CLK_1185 or CLK_1774

11. L-tyrosine:2-oxoglutarate aminotransferase, EC 2.6.1.1, 2.6.1.5, 2.6.1.57, 2.6.1.9
   2-oxoglutarate + L-tyrosine zwitterion ⇌ 3-(4-hydroxyphenyl)pyruvate + L-glutamate  (intracellular)
   Genes: CLK_0457 or CLK_1185 or CLK_1774

12. L-tyrosine:pyruvate aminotransferase, EC 2.6.1.58
   pyruvate + L-tyrosine zwitterion ⇌ 3-(4-hydroxyphenyl)pyruvate + L-alanine zwitterion  (intracellular)
   Genes: CLK_0457 or CLK_1185 or CLK_1774

13. R03943, EC 2.1.1.-
   H(+) + S-adenosyl-L-homocysteine + Hordenine ⇌ S-adenosyl-L-methionine + N-methyltyraminium  (intracellular)
   Genes: CLK_2256

Genes: CLK_0635, CLK_3533, MetaCyc_GH05_386_MONOMER, MetaCyc_GH05_1578_MONOMER, MetaCyc_GH05_2235_MONOMER, CLK_0457, CLK_1185, CLK_1774, CLK_2256